One subsystem of Path2Models BMID000000142298, a genome-scale metabolic model of Bordetella bronchiseptica (strain MO149): 7 reactions and 9 genes.
The model assigns no subsystems; reactions are grouped by the KEGG pathway of their KEGG reaction, so a group may be only a fragment of its pathway. Arrows are two-way because the pipeline did not curate directions.

1. 2,5-dioxopentanoate:NADP+ 5-oxidoreductase, EC 1.2.1.-, 1.2.1.26, 1.2.1.3
   H2O + NADP(+) + 2,5-dioxopentanoate <=> 2 H(+) + 2-oxoglutarate + NADPH  (intracellular)
   Genes: BN115_0289 or BN115_1517 or BN115_4320 or BN115_4622

2. R07671, EC 2.7.1.69
   ascorbate + Protein N(pi)-phospho-L-histidine <=> Protein histidine + L-ascorbate-6-phosphate  (intracellular)
   Genes: BN115_2883

3. R03277, EC 4.1.2.20
   pyruvate + 2-hydroxy-3-oxopropanoate <=> 2-dehydro-3-deoxy-D-glucarate(2-)  (intracellular)
   Genes: BN115_3035

4. 5-Dehydro-4-deoxy-D-glucarate tartronate-semialdehyde-lyase, EC 4.1.2.20
   pyruvate + 2-hydroxy-3-oxopropanoate <=> 5-dehydro-4-deoxy-D-glucarate(2-)  (intracellular)
   Genes: BN115_3035

5. L-Gulono-1,4-lactone lactonohydrolase, EC 3.1.1.17, 3.1.1.25
   H2O + L-gulono-1,4-lactone <=> H(+) + L-gulonate  (intracellular)
   Genes: BN115_0696 or BN115_0998

6. UDP-glucose:NAD+ 6-oxidoreductase, EC 1.1.1.22
   H2O + UDP-D-glucose(2-) + 2 NAD(+) <=> 3 H(+) + 2 NADH(2-) + UDP-alpha-D-glucuronate(3-)  (intracellular)
   Genes: BN115_4484

7. D-Glucuronolactone:NAD+ oxidoreductase, EC 1.2.1.3
   3 H(+) + NADH(2-) + D-glucarate <=> D-glucurono-6,3-lactone + 2 H2O + NAD(+)  (intracellular)
   Genes: BN115_0289 or BN115_1517 or BN115_4320 or BN115_4622

Subsystem: Ascorbate and aldarate metabolism